One subsystem of AGORA2 Bacillus cereus VDM053, a genome-scale metabolic model of Bacillus cereus VDM053, version 2.01: 5 reactions and 3 genes.

- Apigenin 7-O-beta-D-glucoside + UDP-apiose ⇌ Apigenin 7-O-[beta-D-apiosyl-(1->2)-beta-D-glucoside] + H+ + UDP in the cytosol. UDP-apiose:apigenin 7-O-beta-D-glucoside 2-O-beta-D-apiofuranosyltransferase, encoded by IKQ_RS23355.
- 2 H2O + Kestose (2 fru, 1 glc inulin-type fructo-oligosaccharide) → 2 D-Fructose + D-glucose in the extracellular space. Beta-2-1 fructan degradation, extracellular (EC 3.2.1.65), no gene assigned.
- 4 H2O + Kestopentaose (4 fru, 1 glc inulin-type fructo-oligosaccharide) → 4 D-Fructose + D-glucose in the extracellular space. Beta-2-1 fructan degradation, extracellular (EC 3.2.1.65), no gene assigned.
- 3 H2O + Kestotetraose (3 fru, 1 glc inulin-type fructo-oligosaccharide) → 3 D-Fructose + D-glucose in the extracellular space. Beta-2-1 fructan degradation, extracellular (EC 3.2.1.65), no gene assigned.
- H2O + Sucrose → D-Fructose + D-glucose in the cytosol. sucrose hydrolyzing enzyme (EC 3.2.1.26), encoded by WP_000415217.1 or IKQ_RS21365.

Genes: IKQ_RS23355, WP_000415217.1, IKQ_RS21365

Subsystem: Plant polysaccharide degradation